Cardiolipin Biosynthesis CL(10:0/15:0/15:0/20:1(13Z)) (SMP0003958, PW004756)

Organism: Saccharomyces cerevisiae
Category: Metabolite Pathway / Metabolic

Description:
The biosynthesis of cardiolipin (CL) begins in the endoplasmic reticulum. Glycerone phosphate interacts with an NADPH resulting in the release of NADP and glycerol 3-phosphate. Glycerol 3-phosphate reacts with glycerol-3-phosphate O-acyltransferase resulting in the release of 1-acyl-sn-glycerol 3-phosphate (lysophosphatidic acid or LysoPA). The resulting compound reacts with an acyl-CoA via lysophosphatidate acyltransferase, resulting in the release of a phosphatidic acid (PA or 1,2-diacyl-sn-glycerol 3-phosphate). Phosphatidic acid is transported to the mitochondrial outer membrane. Once in, it gets transported into the mitochondrial inner membrane. The phosphatidic acid reacts with cytidine triphosphate through a phosphatidate cytidyltransferase resulting in the release of a CDP-diacylglycerol (CDP-DG). The resulting compound reacts with a glycerol 3-phosphate through a CDP-diacylglycerol-glycerol-3-phosphate 3-phosphatidyltransferase resulting in the release of cytidine monophosphate and phosphatidylglycerophosphate (PGP). PGP reacts with phosphatidylglycerophosphatase GEP4 resulting in the release of phosphatidylglycerol (PG). PG reacts with a CDP-DG through a cardiolipin synthase resulting in the release of CL and cytidine monophosphate. Cardiolipin remodelling begins with the removal of an acyl chain to form 1-monolysocardiolipin (1-MLCL) via the lipase Cld1p. This is followed by the enzyme Taz1p transferring an acyl chain from a phospholipid (e.g. phosphatidylcholine) to reform cardiolipin.

Reactions:
1. Hydrogen Ion + Glycerone phosphate + NADPH => NADP + Glycerol 3-phosphate
2. (2E)-Hexadecenoyl-CoA + Glycerol 3-phosphate => Coenzyme A + 1-palmitoylglycerol 3-phosphate; catalyst: Glycerol-3-phosphate O-acyltransferase (GPT2, SCT1)
3. Palmityl-CoA + 1-palmitoylglycerol 3-phosphate => Coenzyme A + PA(10:0/15:0); catalyst: oleoyl-CoA: lysophosphatidate acyltransferase (LOA1, ALE1, TGL4, SLC1, TGL5)
4. Transport: PA(10:0/15:0) [Endoplasmic Reticulum] => PA(10:0/15:0) [Mitochondrial Outer Membrane]; transporter: ERMES COMPLEX (MMM1, MDM12, MDM10, MDM34)
5. Transport: PA(10:0/15:0) [Mitochondrial Outer Membrane] => PA(10:0/15:0) [Inner Membrane]; transporter: Ups1/Mdm35p heterodimer (UPS1, MDM35)
6. PA(10:0/15:0) + Cytidine triphosphate + Hydrogen Ion => CDP-DG(10:0/15:0) + Pyrophosphate; catalyst: Phosphatidate cytidylyltransferase (CDS1, TAM41); EC 2.7.7.41
7. CDP-DG(10:0/15:0) + Glycerol 3-phosphate => Cytidine monophosphate + PGP(16:0/16:0) + Hydrogen Ion; catalyst: CDP-diacylglycerol--glycerol-3-phosphate 3-phosphatidyltransferase (PGS1); EC 2.7.8.5
8. Water + PGP(16:0/16:0) => PG(16:0/16:0) + Phosphate; catalyst: Phosphatidylglycerophosphatase GEP4, mitochondrial (GEP4); EC 3.1.3.27
9. PG(16:0/16:0) + CDP-DG(15:0/20:1(13Z)) => Cytidine monophosphate + Hydrogen Ion + CL(10:0/15:0/15:0/20:1(13Z)); catalyst: Cardiolipin synthase (CMP-forming) (CRD1); EC 2.7.8.41
10. CL(10:0/15:0/15:0/20:1(13Z)) => CL(10:0/15:0/15:0/20:1(13Z)) (the change is not specified)
11. CL(10:0/15:0/15:0/20:1(13Z)) => 1-MLCL(0:0/10:0/15:0/15:0); catalyst: lipase Cldp1 (CENPK1137D_3078)
12. 1-MLCL(0:0/10:0/15:0/15:0) => 2-MLCL(10:0/15:0/15:0/0:0)
13. 2-MLCL(10:0/15:0/15:0/0:0) => 2-MLCL(10:0/15:0/15:0/0:0) (the change is not specified)
14. 2-MLCL(10:0/15:0/15:0/0:0) => CL(10:0/15:0/15:0/20:1(13Z)); catalyst: transacylase Taz1p (CENPK1137D_1833)

Proteins:
Glycerol-3-phosphate O-acyltransferase 2 (GPT2, P36148); Glycerol-3-phosphate O-acyltransferase 1 (SCT1, P32784); acyl-CoA:lyso-phospholipid acyltransferase (ALE1, Q08548); Probable 1-acyl-sn-glycerol-3-phosphate acyltransferase (SLC1, P33333); Lipase 4 (TGL4, P36165); Lysophosphatidic acid:oleoyl-CoA acyltransferase 1 (LOA1, Q06508); Lipase 5 (TGL5, Q12043); CDP-diacylglycerol--glycerol-3-phosphate 3-phosphatidyltransferase (PGS1, P25578); Phosphatidate cytidylyltransferase, mitochondrial (TAM41, P53230); Phosphatidylglycerophosphatase GEP4, mitochondrial (GEP4, P38812); Protein UPS1, mitochondrial (UPS1, Q05776); Mitochondrial distribution and morphology protein 34 (MDM34, P53083); Phosphatidate cytidylyltransferase (CDS1, P38221); Mitochondrial distribution and morphology protein 35 (MDM35, O60200); Maintenance of mitochondrial morphology protein 1 (MMM1, P41800); Mitochondrial distribution and morphology protein 10 (MDM10, P18409); Mitochondrial distribution and morphology protein 12 (MDM12, Q92328); Cardiolipin synthase (CMP-forming) (CRD1, Q07560); lipase Cldp1 (CENPK1137D_3078, N1P9W4); transacylase Taz1p (CENPK1137D_1833, N1NWI7)

Metabolites:
(2E)-Hexadecenoyl-CoA; 1-MLCL(0:0/10:0/15:0/15:0); 1-palmitoylglycerol 3-phosphate; 2-MLCL(10:0/15:0/15:0/0:0); CDP-DG(10:0/15:0); CDP-DG(15:0/20:1(13Z)); CL(10:0/15:0/15:0/20:1(13Z)); Coenzyme A; Cytidine monophosphate; Cytidine triphosphate; Glycerol 3-phosphate; Glycerone phosphate; Hydrogen Ion; NADP; NADPH; PA(10:0/15:0); PG(16:0/16:0); PGP(16:0/16:0); Palmityl-CoA; Phosphate; Pyrophosphate; Water

References:
PMID 8196651, PMID 7961476, PMID 15210723, PMID 7476212, PMID 8789261, PMID 9169874, PMID 11544256, PMID 8196765, PMID 24374639, PMID 7608137, PMID 1332308, PMID 8972579, PMID 8203164